Pathway: Nucleotide metabolism - Streptococcus sp. NPS 308
KEGG pathway strn01232
Organism: Streptococcus sp. NPS 308 (Prokaryotes > Bacteria > Bacilli > Streptococcus)
Projected from a reference pathway through KEGG orthologs, so not all of it need apply to this organism.
Class: Pathway map

Deoxyribonucleotide biosynthesis, ADP/GDP/CDP/UDP => dATP/dGTP/dCTP/dUTP (module M00053, complete in this genome):
(1) ADP => dADP. dADP + Thioredoxin disulfide + H2O <=> Thioredoxin + ADP (R02017, EC 1.17.4.1). Catalysed by ribonucleoside-diphosphate reductase alpha chain: nrdE2 (SNAG_1081); ribonucleoside-diphosphate reductase beta chain: nrdF (SNAG_1083).
(2) dADP <=> dATP. ATP + dADP <=> ADP + dATP (R01137, EC 2.7.4.6). Catalysed by nucleoside-diphosphate kinase: ndk (SNAG_1658).
(3) New starting compound: GDP => dGDP. dGDP + Thioredoxin disulfide + H2O <=> GDP + Thioredoxin (R02019, EC 1.17.4.1). Catalysed by ribonucleoside-diphosphate reductase alpha chain: nrdE2; ribonucleoside-diphosphate reductase beta chain: nrdF.
(4) dGDP <=> dGTP. ATP + dGDP <=> ADP + dGTP (R01857, EC 2.7.4.6). Catalysed by nucleoside-diphosphate kinase: ndk.
(5) New starting compound: CDP => dCDP. dCDP + Thioredoxin disulfide + H2O <=> Thioredoxin + CDP (R02024, EC 1.17.4.1). Catalysed by ribonucleoside-diphosphate reductase alpha chain: nrdE2; ribonucleoside-diphosphate reductase beta chain: nrdF.
(6) dCDP <=> dCTP. ATP + dCDP <=> ADP + dCTP (R02326, EC 2.7.4.6). Catalysed by nucleoside-diphosphate kinase: ndk.
(7) New starting compound: UDP <=> dUDP. dUDP + Thioredoxin disulfide + H2O <=> Thioredoxin + UDP (R02018, EC 1.17.4.1). Catalysed by ribonucleoside-diphosphate reductase alpha chain: nrdE2; ribonucleoside-diphosphate reductase beta chain: nrdF.
(8) dUDP <=> dUTP. ATP + dUDP <=> ADP + dUTP (R02331, EC 2.7.4.6). Catalysed by nucleoside-diphosphate kinase: ndk.

Pyrimidine deoxyribonucleotide biosynthesis, UDP => dTTP (module M00938, complete in this genome):
(1) UDP <=> dUDP. Reaction R02018 (nrdE2, nrdF), as in step 7 of module M00053.
(2) dUDP <=> dUTP. Reaction R02331 (ndk), as in step 8 of module M00053.
(3) dUTP => dUMP. dUTP + H2O <=> dUMP + Diphosphate (R02100, EC 3.6.1.23). Catalysed by dUTP diphosphatase: dut (SNAG_0079).
(4) dUMP => dTMP. dUMP + 5,10-Methylenetetrahydrofolate <=> Dihydrofolate + dTMP (R02101, EC 2.1.1.45). Catalysed by thymidylate synthase: thyA (SNAG_0659).
(5) dTMP => dTDP. ATP + dTMP <=> ADP + dTDP (R02094, EC 2.7.4.9). Catalysed by dTMP kinase: tmk (SNAG_1238).
(6) dTDP <=> dTTP. ATP + dTDP <=> ADP + dTTP (R02093, EC 2.7.4.6). Catalysed by nucleoside-diphosphate kinase: ndk.

Guanine ribonucleotide biosynthesis, IMP => GDP,GTP (module M00050, complete in this genome):
(1) IMP => Xanthosine 5'-phosphate. IMP + NAD+ + H2O <=> Xanthosine 5'-phosphate + NADH + H+ (R01130, EC 1.1.1.205). Catalysed by IMP dehydrogenase: guaB_2 (SNAG_1889).
(2) Xanthosine 5'-phosphate => GMP. ATP + Xanthosine 5'-phosphate + Ammonia <=> AMP + Diphosphate + GMP (R01230, EC 6.3.5.2). Catalysed by GMP synthase (glutamine-hydrolysing): guaA (SNAG_1132). Alternatively: ATP + Xanthosine 5'-phosphate + L-Glutamine + H2O <=> AMP + Diphosphate + GMP + L-Glutamate (R01231, EC 6.3.5.2). Catalysed by GMP synthase (glutamine-hydrolysing): guaA.
(3) GMP <=> GDP. ATP + GMP <=> ADP + GDP (R00332, EC 2.7.4.8). Catalysed by guanylate kinase: gmk (SNAG_1511).
(4) GDP <=> GTP. ATP + GDP <=> ADP + GTP (R00330, EC 2.7.4.6). Catalysed by nucleoside-diphosphate kinase: ndk.

Pyrimidine ribonucleotide biosynthesis, UMP => UDP/UTP,CDP/CTP (module M00052, complete in this genome):
(1) UMP <=> UDP. ATP + UMP <=> ADP + UDP (R00158, EC 2.7.4.22). Catalysed by uridylate kinase: pyrH (SNAG_1233).
(2) UDP <=> UTP. ATP + UDP <=> ADP + UTP (R00156, EC 2.7.4.6). Catalysed by nucleoside-diphosphate kinase: ndk.
(3) UTP => CTP. ATP + UTP + Ammonia <=> ADP + Orthophosphate + CTP (R00571, EC 6.3.4.2). Catalysed by CTP synthase: pyrG (SNAG_0421). Alternatively: ATP + UTP + L-Glutamine + H2O <=> ADP + Orthophosphate + CTP + L-Glutamate (R00573, EC 6.3.4.2). Catalysed by CTP synthase: pyrG.
(4) CTP <=> CDP. ATP + CDP <=> ADP + CTP (R00570, EC 2.7.4.6). Catalysed by nucleoside-diphosphate kinase: ndk.

Adenine ribonucleotide biosynthesis, IMP => ADP,ATP (module M00049, complete in this genome):
(1) IMP => N6-(1,2-Dicarboxyethyl)-AMP. GTP + IMP + L-Aspartate <=> GDP + Orthophosphate + N6-(1,2-Dicarboxyethyl)-AMP (R01135, EC 6.3.4.4). Catalysed by adenylosuccinate synthase: purA (SNAG_0022).
(2) N6-(1,2-Dicarboxyethyl)-AMP => AMP. N6-(1,2-Dicarboxyethyl)-AMP <=> Fumarate + AMP (R01083, EC 4.3.2.2). Catalysed by adenylosuccinate lyase: purB (SNAG_0108).
(3) AMP <=> ADP. ATP + AMP <=> 2 ADP (R00127, EC 2.7.4.3). Catalysed by adenylate kinase: adk (SNAG_1687).
(4) ADP <=> ATP. ATP + NDP <=> ADP + Nucleoside triphosphate (R00331, EC 2.7.4.6). Catalysed by nucleoside-diphosphate kinase: ndk.

Guanine ribonucleotide degradation, GMP => Urate (module M00959, partly present):
(1) GMP => Guanosine. GMP + H2O <=> Guanosine + Orthophosphate (R01227, EC 3.1.3.5). Catalysed by 2',3'-cyclic-nucleotide 2'-phosphodiesterase / 3'-nucleotidase / 5'-nucleotidase: yfkN (SNAG_1811).
(2) Guanosine <=> Guanine. Guanosine + Orthophosphate <=> Guanine + alpha-D-Ribose 1-phosphate (R02147, EC 2.4.2.1). Catalysed by purine-nucleoside phosphorylase: punA (SNAG_1187); purine-nucleoside phosphorylase: deoD_2 (SNAG_1186).
(3) Guanine => Xanthine. Reaction R01676. No gene is listed for this step.
(4) Xanthine => Urate. Reaction R02103 or R02107. No gene is listed for this step.

Further reactions:
* IMP => Inosine. IMP + H2O <=> Inosine + Orthophosphate (R01126, EC 3.1.3.5). Catalysed by 2',3'-cyclic-nucleotide 2'-phosphodiesterase / 3'-nucleotidase / 5'-nucleotidase: yfkN.
* AMP => Adenosine. AMP + H2O <=> Adenosine + Orthophosphate (R00183, EC 3.1.3.5). Catalysed by 2',3'-cyclic-nucleotide 2'-phosphodiesterase / 3'-nucleotidase / 5'-nucleotidase: yfkN.
* Inosine <=> Hypoxanthine. Inosine + Orthophosphate <=> Hypoxanthine + alpha-D-Ribose 1-phosphate (R01863, EC 2.4.2.1). Catalysed by purine-nucleoside phosphorylase: punA; purine-nucleoside phosphorylase: deoD_2.
* Adenine <=> AMP. AMP + Diphosphate <=> Adenine + 5-Phospho-alpha-D-ribose 1-diphosphate (R00190, EC 2.4.2.7). Catalysed by adenine phosphoribosyltransferase: apt (SNAG_1424).
* Hypoxanthine => IMP. IMP + Diphosphate <=> Hypoxanthine + 5-Phospho-alpha-D-ribose 1-diphosphate (R01132, EC 2.4.2.8). Catalysed by hypoxanthine phosphoribosyltransferase: hpt (SNAG_0012).
* GMP => IMP. IMP + Ammonia + NADP+ <=> GMP + NADPH + H+ (R01134, EC 1.7.1.7). Catalysed by GMP reductase: guaC (SNAG_0899).
* dGMP => Deoxyguanosine. dGMP + H2O <=> Deoxyguanosine + Orthophosphate (R01968, EC 3.1.3.5). Catalysed by 2',3'-cyclic-nucleotide 2'-phosphodiesterase / 3'-nucleotidase / 5'-nucleotidase: yfkN.
* Deoxyguanosine <=> Guanine. Deoxyguanosine + Orthophosphate <=> Guanine + 2-Deoxy-D-ribose 1-phosphate (R01969, EC 2.4.2.1). Catalysed by purine-nucleoside phosphorylase: punA; purine-nucleoside phosphorylase: deoD_2.
* Guanine => GMP. GMP + Diphosphate <=> Guanine + 5-Phospho-alpha-D-ribose 1-diphosphate (R01229, EC 2.4.2.22, 2.4.2.8). Catalysed by hypoxanthine phosphoribosyltransferase: hpt; xanthine phosphoribosyltransferase: xpt (SNAG_0471).
* dGMP <=> dGDP. ATP + dGMP <=> ADP + dGDP (R02090, EC 2.7.4.8). Catalysed by guanylate kinase: gmk.
* Uracil => UMP. UMP + Diphosphate <=> Uracil + 5-Phospho-alpha-D-ribose 1-diphosphate (R00966, EC 2.4.2.9). Catalysed by uracil phosphoribosyltransferase: upp (SNAG_1354); pyrimidine operon attenuation protein / uracil phosphoribosyltransferase: pyrR (SNAG_1269).
* UMP => Uridine. UMP + H2O <=> Uridine + Orthophosphate (R00963, EC 3.1.3.5, 3.1.3.-). Catalysed by 2',3'-cyclic-nucleotide 2'-phosphodiesterase / 3'-nucleotidase / 5'-nucleotidase: yfkN; pyrimidine 5'-nucleotidase: yfnB (SNAG_0986).
* Uridine => UMP. ATP + Uridine <=> ADP + UMP (R00964, EC 2.7.1.48). Catalysed by uridine kinase: udk_1 (SNAG_0877), udk_2 (SNAG_1711).
* Uridine => UMP. GTP + Uridine <=> GDP + UMP (R00968, EC 2.7.1.48). Catalysed by uridine kinase: udk_1, udk_2.
* Uridine <=> Uracil. Uridine + Orthophosphate <=> Uracil + alpha-D-Ribose 1-phosphate (R01876, EC 2.4.2.2). Catalysed by pyrimidine-nucleoside phosphorylase: pdp (SNAG_0840).
* CMP => Cytidine. CMP + H2O <=> Cytidine + Orthophosphate (R00511, EC 3.1.3.5, 3.1.3.-). Catalysed by 2',3'-cyclic-nucleotide 2'-phosphodiesterase / 3'-nucleotidase / 5'-nucleotidase: yfkN; pyrimidine 5'-nucleotidase: yfnB.
* Cytidine => CMP. ATP + Cytidine <=> ADP + CMP (R00513, EC 2.7.1.48). Catalysed by uridine kinase: udk_1, udk_2.
* CMP <=> CDP. ATP + CMP <=> ADP + CDP (R00512, EC 2.7.4.25). Catalysed by CMP/dCMP kinase: cmk (SNAG_0586).
* Cytidine => CMP. GTP + Cytidine <=> GDP + CMP (R00517, EC 2.7.1.48). Catalysed by uridine kinase: udk_1, udk_2.
* Cytidine => Uridine. Cytidine + H2O <=> Uridine + Ammonia (R01878, EC 3.5.4.5). Catalysed by cytidine deaminase: cdd (SNAG_0842).
* Cytidine <=> Cytosine. Cytidine + Orthophosphate <=> Cytosine + alpha-D-Ribose 1-phosphate (R02296, EC 2.4.2.2). Catalysed by pyrimidine-nucleoside phosphorylase: pdp.
* dCMP => dUMP. dCMP + H2O <=> dUMP + Ammonia (R01663, EC 3.5.4.12). Catalysed by dCMP deaminase: ribD (SNAG_1355).
* dUMP => dUDP. ATP + dUMP <=> ADP + dUDP (R02098, EC 2.7.4.9). Catalysed by dTMP kinase: tmk.
* dUMP => Deoxyuridine. dUMP + H2O <=> Deoxyuridine + Orthophosphate (R02102, EC 3.1.3.5, 3.1.3.-). Catalysed by 2',3'-cyclic-nucleotide 2'-phosphodiesterase / 3'-nucleotidase / 5'-nucleotidase: yfkN; pyrimidine 5'-nucleotidase: yfnB.
* Deoxyuridine => dUMP. ATP + Deoxyuridine <=> ADP + dUMP (R02099, EC 2.7.1.21). Catalysed by thymidine kinase: tdk (SNAG_1059).
* dCMP => Deoxycytidine. dCMP + H2O <=> Deoxycytidine + Orthophosphate (R01664, EC 3.1.3.5, 3.1.3.-). Catalysed by 2',3'-cyclic-nucleotide 2'-phosphodiesterase / 3'-nucleotidase / 5'-nucleotidase: yfkN; pyrimidine 5'-nucleotidase: yfnB.
* dCMP <=> dCDP. ATP + dCMP <=> ADP + dCDP (R01665, EC 2.7.4.25). Catalysed by CMP/dCMP kinase: cmk.
* Deoxycytidine => Deoxyuridine. Deoxycytidine + H2O <=> Deoxyuridine + Ammonia (R02485, EC 3.5.4.5). Catalysed by cytidine deaminase: cdd.
* dTMP => Thymidine. dTMP + H2O <=> Thymidine + Orthophosphate (R01569, EC 3.1.3.5, 3.1.3.-). Catalysed by 2',3'-cyclic-nucleotide 2'-phosphodiesterase / 3'-nucleotidase / 5'-nucleotidase: yfkN; pyrimidine 5'-nucleotidase: yfnB.
* Thymidine => dTMP. ATP + Thymidine <=> ADP + dTMP (R01567, EC 2.7.1.21). Catalysed by thymidine kinase: tdk.
* Thymidine <=> Thymine. Thymidine + Orthophosphate <=> Thymine + 2-Deoxy-D-ribose 1-phosphate (R01570, EC 2.4.2.2). Catalysed by pyrimidine-nucleoside phosphorylase: pdp.
* Adenosine <=> Adenine. Adenosine + Orthophosphate <=> Adenine + alpha-D-Ribose 1-phosphate (R01561, EC 2.4.2.1). Catalysed by purine-nucleoside phosphorylase: punA; purine-nucleoside phosphorylase: deoD_2.
* Xanthine => Xanthosine 5'-phosphate. Xanthosine 5'-phosphate + Diphosphate <=> Xanthine + 5-Phospho-alpha-D-ribose 1-diphosphate (R02142, EC 2.4.2.22, 2.4.2.8). Catalysed by hypoxanthine phosphoribosyltransferase: hpt; xanthine phosphoribosyltransferase: xpt.
* Xanthosine 5'-phosphate => Xanthosine. Xanthosine 5'-phosphate + H2O <=> Xanthosine + Orthophosphate (R02719, EC 3.1.3.5). Catalysed by 2',3'-cyclic-nucleotide 2'-phosphodiesterase / 3'-nucleotidase / 5'-nucleotidase: yfkN.
* Xanthosine <=> Xanthine. Xanthosine + Orthophosphate <=> Xanthine + alpha-D-Ribose 1-phosphate (R02297, EC 2.4.2.1). Catalysed by purine-nucleoside phosphorylase: punA; purine-nucleoside phosphorylase: deoD_2.
* ATP => dATP. ATP + Formate <=> dATP + CO2 + H2O (R11634, EC 1.1.98.6). Catalysed by ribonucleoside-triphosphate reductase (formate): nrdD_2 (SNAG_1715).
* GTP => dGTP. GTP + Formate <=> dGTP + CO2 + H2O (R11633, EC 1.1.98.6). Catalysed by ribonucleoside-triphosphate reductase (formate): nrdD_2.
* UTP => dUTP. UTP + Formate <=> dUTP + CO2 + H2O (R11635, EC 1.1.98.6). Catalysed by ribonucleoside-triphosphate reductase (formate): nrdD_2.
* CTP => dCTP. CTP + Formate <=> dCTP + CO2 + H2O (R11636, EC 1.1.98.6). Catalysed by ribonucleoside-triphosphate reductase (formate): nrdD_2.
* XTP => Xanthosine 5'-phosphate. XTP + H2O <=> Xanthosine 5'-phosphate + Diphosphate (R02720, EC 3.6.1.66). Catalysed by XTP/dITP diphosphohydrolase: rdgB (SNAG_0375).
* dIDP <=> dITP. ATP + dIDP <=> ADP + dITP (R03530, EC 2.7.4.6). Catalysed by nucleoside-diphosphate kinase: ndk.
* dITP => 2'-Deoxyinosine 5'-phosphate. dITP + H2O <=> 2'-Deoxyinosine 5'-phosphate + Diphosphate (R03531, EC 3.6.1.66). Catalysed by XTP/dITP diphosphohydrolase: rdgB.
* 2'-Deoxyinosine 5'-phosphate => Deoxyinosine. 2'-Deoxyinosine 5'-phosphate + H2O <=> Deoxyinosine + Orthophosphate (R12958, EC 3.1.3.5). Catalysed by 2',3'-cyclic-nucleotide 2'-phosphodiesterase / 3'-nucleotidase / 5'-nucleotidase: yfkN.
* Deoxyinosine <=> Hypoxanthine. Deoxyinosine + Orthophosphate <=> Hypoxanthine + 2-Deoxy-D-ribose 1-phosphate (R02748, EC 2.4.2.1). Catalysed by purine-nucleoside phosphorylase: punA; purine-nucleoside phosphorylase: deoD_2.
* IDP <=> ITP. ATP + IDP <=> ADP + ITP (R00722, EC 2.7.4.6). Catalysed by nucleoside-diphosphate kinase: ndk.
* dAMP <=> dADP. ATP + dAMP <=> ADP + dADP (R01547, EC 2.7.4.3). Catalysed by adenylate kinase: adk.
* dAMP => Deoxyadenosine. dAMP + H2O <=> Deoxyadenosine + Orthophosphate (R02088, EC 3.1.3.5). Catalysed by 2',3'-cyclic-nucleotide 2'-phosphodiesterase / 3'-nucleotidase / 5'-nucleotidase: yfkN.
* Deoxyadenosine <=> Adenine. Deoxyadenosine + Orthophosphate <=> Adenine + 2-Deoxy-D-ribose 1-phosphate (R02557, EC 2.4.2.1). Catalysed by purine-nucleoside phosphorylase: punA; purine-nucleoside phosphorylase: deoD_2.

Modules complete in this genome:
* Adenine ribonucleotide biosynthesis, IMP => ADP,ATP (M00049)
* Guanine ribonucleotide biosynthesis, IMP => GDP,GTP (M00050)
* Pyrimidine ribonucleotide biosynthesis, UMP => UDP/UTP,CDP/CTP (M00052)
* Deoxyribonucleotide biosynthesis, ADP/GDP/CDP/UDP => dATP/dGTP/dCTP/dUTP (M00053)
* Pyrimidine deoxyribonucleotide biosynthesis, UDP => dTTP (M00938)
